Reactions with no subsystem in an organism that the file does not name (part 1 of 3)
Subsystem of Haemophilus_parainfluenzael (ChildrenGutMicrobialGEMs), a genome-scale metabolic model of an organism that the file does not name. It holds 521 reactions.

1. L-asparate transport via proton symport (3 H)
   3 H+ [extracellular] + L-Aspartate [extracellular] <=> 3 H+ [cyrosol] + L-Aspartate [cyrosol]

2. aminopeptidase, EC 3.4.13.18
   H2O + gly-asp-L <=> L-Aspartate + Glycine  (cyrosol)

3. Gly-Cys aminopeptidase, EC 3.4.11.2
   H2O + Gly-Cys <=> L-Cysteine + Glycine  (cyrosol)

4. aminopeptidase
   H2O + gly-asn-L <=> Glycine + L-Asparagine  (cyrosol)

5. Gly-Leu aminopeptidase, EC 3.4.11.2
   H2O + Gly-Leu <=> Glycine + L-Leucine  (cyrosol)

6. aminopeptidase, EC 3.4.13.18
   H2O + L-alanylglycine <=> L-Alanine + Glycine  (cyrosol)

7. aminopeptidase, EC 3.4.13.18
   H2O + Gly-Gln <=> Glycine + L-Glutamine  (cyrosol)

8. Gly-Phe aminopeptidase, EC 3.4.11.2
   H2O + Gly-Phe <=> Glycine + L-Phenylalanine  (cyrosol)

9. aminopeptidase
   H2O + gly-glu-L <=> L-Glutamate + Glycine  (cyrosol)

10. GLUt4i
   Na+ [extracellular] + L-Glutamate [extracellular] <=> Na+ [cyrosol] + L-Glutamate [cyrosol]

11. aminopeptidase
   H2O + ala-L-glu-L <=> L-Alanine + L-Glutamate  (cyrosol)

12. 4-Hydroxy-L-glutamate:2-oxoglutarate aminotransferase, EC 2.6.1.1
   2-Oxoglutarate + 4-Hydroxy-L-glutamate <=> L-Glutamate + 4-Hydroxy-2-oxoglutarate  (cyrosol)

13. 10-Formyltetrahydrofolate:L-glutamate ligase (ADP-forming), EC 6.3.2.12
   ATP + L-Glutamate + 10-Formyltetrahydrofolate => H+ + ADP + Phosphate + 10-Formyl-THF-L-glutamate  (cyrosol)

14. GramNegativeBiomass auto biomass
   0.200831 L-Aspartate + 40.1102 ATP + 0.0125755 dCTP + 0.00309647 CoA + 0.246697 L-Arginine + 35.5403 H2O + 0.127801 L-Methionine + 0.427934 L-Alanine + 0.211073 L-Threonine + 0.00309647 ACP + 0.00309647 Pyridoxal phosphate + 0.00309647 Mg + 0.00309647 Menaquinone 8 + 0.135407 GTP + 0.00309647 NADP + 0.00309647 NAD + 0.00309647 fe3 + 0.00309647 Riboflavin + 0.219088 L-Glutamate + 0.0125755 dGTP + 0.0761465 L-Cysteine + 0.50987 Glycine + 0.285438 L-Lysine + 0.010648 Dianteisoheptadecanoylphosphatidylglycerol + 0.179456 L-Serine + 0.00309647 Siroheme + 0.00309647 Fe2+ + 0.0841036 CTP + 0.184355 L-Proline + 0.00309647 K+ + 0.00309647 Zn2+ + 0.0250106 Bactoprenyl diphosphate + 0.0250106 Peptidoglycan polymer (n subunits) + 0.00309647 Sulfate + 0.219088 L-Glutamine + 0.0194694 dATP + 0.00309647 GSH + 0.00309647 Spermidine + 0.0194694 TTP + 0.00309647 Mn2+ + 0.375389 L-Leucine + 0.120677 L-Tyrosine + 0.00309647 Tetrahydrofolate + 0.00309647 Ubiquinone-8 + 0.00309647 2-Demethylmenaquinone 8 + Protein biosynthesis + 0.00309647 5-Methyltetrahydrofolate + 0.0908319 UTP + 0.00309647 10-Formyltetrahydrofolate + DNA replication + 0.200831 L-Asparagine + 0.010648 Isoheptadecanoylcardiolipin (B. subtilis) + 0.010648 Diisoheptadecanoylphosphatidylglycerol + 0.00309647 FAD + 0.00309647 Putrescine + 0.010648 Anteisoheptadecanoylcardiolipin (B. subtilis) + 0.0472019 L-Tryptophan + 0.00309647 TPP + 0.00309647 S-Adenosyl-L-methionine + RNA transcription + 0.352233 L-Valine + 0.241799 L-Isoleucine + 0.154519 L-Phenylalanine + 0.010648 Dianteisoheptadecanoylphosphatidylethanolamine + 0.0792636 L-Histidine + 0.00309647 Cl- + 0.010648 Diisoheptadecanoylphosphatidylethanolamine + 0.010648 phosphatidylethanolamine dioctadecanoyl + 0.00309647 Heme + 0.00309647 Cu2+ + 0.00309647 Co2+ + 0.010648 Stearoylcardiolipin (B. subtilis) + 0.010648 Phosphatidylglycerol dioctadecanoyl + 0.0250106 core oligosaccharide lipid A + 0.00309647 Ca2+ + 0.00309647 Calomide => 0.484608 PPi + 40 H+ + 40 ADP + 39.9969 Phosphate + 0.0250106 Peptidoglycan polymer (n-1 subunits) + 0.00309647 Dimethylbenzimidazole + 0.00309647 Cobinamide + 0.00309647 apo-ACP + Biomass  (cyrosol)

15. Peptidoglycan subunit synthesis
   Peptidoglycan polymer (n-1 subunits) + Undecaprenyl-diphospho-N-acetylmuramoyl--N-acetylglucosamine-L-ala-D-glu-meso-2-6-diaminopimeloyl-D-ala-D-ala <=> Bactoprenyl diphosphate + Peptidoglycan polymer (n subunits)  (cyrosol)

16. aminopeptidase
   H+ + H2O + met-L-ala-L <=> L-Methionine + L-Alanine  (cyrosol)

17. aminopeptidase
   H2O + ala-L-Thr-L <=> L-Alanine + L-Threonine  (cyrosol)

18. aminopeptidase, EC 3.4.13.18
   H2O + ala-L-asp-L <=> L-Aspartate + L-Alanine  (cyrosol)

19. aminopeptidase, EC 3.4.13.18
   H2O + Ala-His <=> L-Alanine + L-Histidine  (cyrosol)

20. aminopeptidase, EC 3.4.13.18
   H2O + Ala-Gln <=> L-Alanine + L-Glutamine  (cyrosol)

21. rxn05144
   Glyceraldehyde3-phosphate + L-Glutamine + D-Ribulose5-phosphate => 2 H+ + 3 H2O + Phosphate + Pyridoxal phosphate + L-Glutamate  (cyrosol)
   Genes: unknown gene

22. aminopeptidase, EC 3.4.13.18
   H2O + Gly-Met <=> L-Methionine + Glycine  (cyrosol)

23. Gly-Try aminopeptidase, EC 3.4.11.2
   H2O + Gly-Tyr <=> Glycine + L-Tyrosine  (cyrosol)

24. thiazole phosphate synthesis
   ATP + L-Cysteine + 1-deoxy-D-xylulose5-phosphate + L-Tyrosine => PPi + H2O + L-Alanine + CO2 + 4-Hydroxy-benzylalcohol + AMP + 4-Methyl-5--2-phosphoethyl-thiazole  (cyrosol)

25. 4-hydroxy-benzyl-alcohol dehydrogenase
   NAD + 4-Hydroxy-benzylalcohol => H+ + NADH + p-Hydroxybenzaldehyde  (cyrosol)
   Genes: unknown gene

26. TYRt6, EC 2.A.3.1.-
   H+ [extracellular] + L-Tyrosine [extracellular] <=> H+ [cyrosol] + L-Tyrosine [cyrosol]

27. Branched chain amino acid:H+ symporter (Leucine)
   H+ [extracellular] + L-Leucine [extracellular] <=> H+ [cyrosol] + L-Leucine [cyrosol]

28. O-Succinyl-L-homoserine succinate-lyase (adding cysteine), EC 2.5.1.48
   Succinate + Cystathionine <=> L-Cysteine + O-Succinyl-L-homoserine  (cyrosol)

29. Lysophospholipase L2 (2-acylglycerophosphoglycerol, n-C18:1), EC 3.1.1.5
   H2O + 2-Acyl-sn-glycero-3-phosphoglycerol octadec-11-enoyl <=> H+ + octadecenoate + Glycerophosphoglycerol  (cyrosol)

30. Lysophospholipase L1 (2-acylglycerophosphoglycerol, n-C16:1) (periplasm), EC 3.1.1.5
   H2O + 1-Acyl-sn-glycero-3-phosphoglycerol hexadec-9-enoyl <=> H+ + Glycerophosphoglycerol + hexadecenoate  (cyrosol)

31. Lysophospholipase L1 (2-acylglycerophosphoglycerol, n-C18:1) (periplasm), EC 3.1.1.5
   H2O + 1-Acyl-sn-glycero-3-phosphoglycerol octadec-11-enoyl <=> H+ + octadecenoate + Glycerophosphoglycerol  (cyrosol)

32. Lysophospholipase L1 (2-acylglycerophosphoglycerol, n-C14:1) (periplasm), EC 3.1.1.5
   H2O + 1-Acyl-sn-glycero-3-phosphoglycerol tetradec-7-enoyl <=> H+ + Glycerophosphoglycerol + tetradecenoate  (cyrosol)

33. Glycerophosphodiester phosphodiesterase (Glycerophosphoglycerol), EC 3.1.4.46
   H2O + Glycerophosphoglycerol => Glycerol-3-phosphate + Glycerol  (cyrosol)

34. Lysophospholipase L1 (2-acylglycerophosphotidate, n-C16:1) (periplasm), EC 3.1.1.5
   H2O + 1-hexadec-9-enoyl-sn-glycerol 3-phosphate <=> H+ + hexadecenoate + Glycerol-3-phosphate  (cyrosol)

35. Lysophospholipase L2 (2-acylglycerophosphotidate, n-C18:1), EC 3.1.1.5
   H2O + 2-octadec-11-enoyl-sn-glycerol 3-phosphate <=> H+ + octadecenoate + Glycerol-3-phosphate  (cyrosol)

36. isoheptadecanoyl-CDPdiacylglycerol:sn-glycerol-3-phosphate 3-phosphatidyltransferase, EC 2.7.8.5
   Glycerol-3-phosphate + CDP-1,2-diisoheptadecanoylglycerol <=> CMP + Diisoheptadecanoylphosphatidylglycerophosphate  (cyrosol)

37. isoheptadecanoyl-Phosphatidylglycerophosphate phosphohydrolase, EC 3.1.3.27
   H2O + Diisoheptadecanoylphosphatidylglycerophosphate => H+ + Phosphate + Diisoheptadecanoylphosphatidylglycerol  (cyrosol)

38. isoheptadecanoyl-cardiolipin synthase
   2 Diisoheptadecanoylphosphatidylglycerol <=> Glycerol + Isoheptadecanoylcardiolipin (B. subtilis)  (cyrosol)

39. isopentadecanoyl-cardiolipin synthase
   2 Diisopentadecanoylphosphatidylglycerol <=> Isopentadecanoylcardiolipin (B. subtilis) + Glycerol  (cyrosol)

40. palmitoyl-cardiolipin synthase
   2 Phosphatidylglycerol dihexadecanoyl <=> Glycerol + Palmitoylcardiolipin (B. subtilis)  (cyrosol)

41. anteisoheptadecanoyl-cardiolipin synthase
   2 Dianteisoheptadecanoylphosphatidylglycerol <=> Glycerol + Anteisoheptadecanoylcardiolipin (B. subtilis)  (cyrosol)

42. anteisopentadecanoyl-cardiolipin synthase
   2 Dianteisopentadecanoylphosphatidylglycerol <=> Glycerol + Anteisopentadecanoylcardiolipin (B. subtilis)  (cyrosol)

43. glycerol transport in/out via diffusion reversible
   Glycerol [cyrosol] <=> Glycerol [extracellular]

44. myristoyl-cardiolipin synthase
   2 Phosphatidylglycerol ditetradecanoyl <=> Glycerol + Myristoylcardiolipin (B. subtilis)  (cyrosol)

45. isohexadecanoyl-cardiolipin synthase
   2 Diisohexadecanoylphosphatidylglycerol <=> Glycerol + Isohexadecanoylcardiolipin (B. subtilis)  (cyrosol)

46. isotetradecanoyl-cardiolipin synthase
   2 Diisotetradecanoylphosphatidylglycerol <=> Glycerol + Isotetradecanoylcardiolipin (B. subtilis)  (cyrosol)

47. stearoyl-cardiolipin synthase
   2 Phosphatidylglycerol dioctadecanoyl <=> Glycerol + Stearoylcardiolipin (B. subtilis)  (cyrosol)

48. anteisoheptadecanoyl-glycerol-3-phosphate O-acyltransferase, EC 2.3.1.15
   fa12coa + Glycerol-3-phosphate => 1-anteisoheptadecanoyl-sn-glycerol 3-phosphate + CoA  (cyrosol)

49. anteisoheptadecanoyl-1-acylglycerol-3-phosphate O-acyltransferase, EC 2.3.1.51
   1-anteisoheptadecanoyl-sn-glycerol 3-phosphate + fa12coa => 1,2-dianteisoheptadecanoyl-sn-glycerol 3-phosphate + CoA  (cyrosol)

50. anteisoheptadecanoyl-phosphatidate cytidylyltransferase, EC 2.7.7.41
   1,2-dianteisoheptadecanoyl-sn-glycerol 3-phosphate + CTP <=> PPi + CDP-1,2-dianteisoheptadecanoylglycerol  (cyrosol)

51. anteisoheptadecanoyl-CDPdiacylglycerol-serine O-phosphatidyltransferase, EC 2.7.8.8
   L-Serine + CDP-1,2-dianteisoheptadecanoylglycerol => H+ + CMP + Dianteisoheptadecanoylphosphatidylserine  (cyrosol)

52. anteisoheptadecanoyl-phosphatidylserine decarboxylase, EC 4.1.1.65
   2 H+ + Dianteisoheptadecanoylphosphatidylserine <=> CO2 + Dianteisoheptadecanoylphosphatidylethanolamine  (cyrosol)

53. anteisoheptadecanoyl-CDPdiacylglycerol:sn-glycerol-3-phosphate 3-phosphatidyltransferase, EC 2.7.8.5
   Glycerol-3-phosphate + CDP-1,2-dianteisoheptadecanoylglycerol <=> CMP + Dianteisoheptadecanoylphosphatidylglycerophosphate  (cyrosol)

54. anteisoheptadecanoyl-Phosphatidylglycerophosphate phosphohydrolase, EC 3.1.3.27
   H2O + Dianteisoheptadecanoylphosphatidylglycerophosphate => H+ + Phosphate + Dianteisoheptadecanoylphosphatidylglycerol  (cyrosol)

55. anteisoheptadecanoyl-Diacylglycerol kinase, EC 2.7.1.107
   ATP + 1,2-Dianteisoheptadecanoyl-sn-glycerol <=> ADP + 1,2-dianteisoheptadecanoyl-sn-glycerol 3-phosphate  (cyrosol)

56. Lysophospholipase L2 (2-acylglycerophosphotidate, n-C18:0), EC 3.1.1.5
   H2O + 2-octadecanoyl-sn-glycerol 3-phosphate <=> H+ + Glycerol-3-phosphate + ocdca  (cyrosol)

57. myristoyl-glycerol-3-phosphate O-acyltransferase, EC 2.3.1.15
   Glycerol-3-phosphate + Myristoyl-CoA => CoA + 1-tetradecanoyl-sn-glycerol 3-phosphate  (cyrosol)

58. myristoyl-1-acylglycerol-3-phosphate O-acyltransferase, EC 2.3.1.51
   1-tetradecanoyl-sn-glycerol 3-phosphate + Myristoyl-CoA => CoA + 1,2-ditetradecanoyl-sn-glycerol 3-phosphate  (cyrosol)

59. diacylglycerol kinase (n-C14:0), EC 2.7.1.107
   ATP + 1,2-Diacyl-sn-glycerol ditetradecanoyl <=> ADP + 1,2-ditetradecanoyl-sn-glycerol 3-phosphate  (cyrosol)

60. CDP-diacylglycerol synthetase (n-C14:0), EC 2.7.7.41
   CTP + 1,2-ditetradecanoyl-sn-glycerol 3-phosphate <=> PPi + CDP-1,2-ditetradecanoylglycerol  (cyrosol)

61. Phosphatidylserine syntase (n-C14:0), EC 2.7.8.8
   L-Serine + CDP-1,2-ditetradecanoylglycerol => H+ + CMP + phosphatidylserine ditetradecanoyl  (cyrosol)

62. Phosphatidylserine decarboxylase (n-C14:0), EC 4.1.1.65
   2 H+ + phosphatidylserine ditetradecanoyl <=> CO2 + phosphatidylethanolamine ditetradecanoyl  (cyrosol)

63. Phosphatidylglycerol synthase (n-C14:0), EC 2.7.8.5
   Glycerol-3-phosphate + CDP-1,2-ditetradecanoylglycerol <=> CMP + Phosphatidylglycerophosphate ditetradecanoyl  (cyrosol)

64. phosphatidylglycerol phosphate phosphatase (n-C14:0), EC 3.1.3.27
   H2O + Phosphatidylglycerophosphate ditetradecanoyl => H+ + Phosphate + Phosphatidylglycerol ditetradecanoyl  (cyrosol)

65. Lysophospholipase L1 (2-acylglycerophosphotidate, n-C14:0) (periplasm), EC 3.1.1.5
   H2O + 1-tetradecanoyl-sn-glycerol 3-phosphate <=> H+ + Glycerol-3-phosphate + Myristic acid  (cyrosol)

66. glycerol-3-phosphate acyltransferase (C16:0), EC 2.3.1.15
   Glycerol-3-phosphate + Palmitoyl-ACP => ACP + 1-hexadecanoyl-sn-glycerol 3-phosphate  (cyrosol)

67. 2-methylpropionyl-CoA:[acyl-carrier-protein] transferase, EC 2.3.1.0
   ACP + Isobutyryl-CoA <=> CoA + isobutyryl-ACP  (cyrosol)

68. 2-methylpropionyl-ACP:malonyl-[acyl-carrier-protein] C-acyltransferase (decarboxylating), EC 2.3.1.0
   H+ + isobutyryl-ACP + Malonyl-acyl-carrierprotein- => ACP + CO2 + 4-methyl-3-oxo-pentanoyl-ACP  (cyrosol)

69. hexadecanoyl-ACP:[acyl-carrier-protein] transferase, EC 2.3.1.2
   CoA + hexadecanoyl-acp <=> ACP + Palmitoyl-CoA  (cyrosol)

70. palmitoyl-1-acylglycerol-3-phosphate O-acyltransferase, EC 2.3.1.51
   Palmitoyl-CoA + 1-hexadecanoyl-sn-glycerol 3-phosphate => CoA + 1,2-dihexadecanoyl-sn-glycerol 3-phosphate  (cyrosol)

71. diacylglycerol kinase (n-C16:0), EC 2.7.1.107
   ATP + 1,2-Diacyl-sn-glycerol dihexadecanoyl <=> ADP + 1,2-dihexadecanoyl-sn-glycerol 3-phosphate  (cyrosol)

72. CDP-diacylglycerol synthetase (n-C16:0), EC 2.7.7.41
   1,2-dihexadecanoyl-sn-glycerol 3-phosphate + CTP <=> PPi + CDP-1,2-dihexadecanoylglycerol  (cyrosol)

73. Phosphatidylserine syntase (n-C16:0), EC 2.7.8.8
   L-Serine + CDP-1,2-dihexadecanoylglycerol => H+ + CMP + phosphatidylserine dihexadecanoyl  (cyrosol)

74. Phosphatidylserine decarboxylase (n-C16:0), EC 4.1.1.65
   2 H+ + phosphatidylserine dihexadecanoyl <=> CO2 + phosphatidylethanolamine dihexadecanoyl  (cyrosol)

75. Phosphatidylglycerol synthase (n-C16:0), EC 2.7.8.5
   Glycerol-3-phosphate + CDP-1,2-dihexadecanoylglycerol <=> CMP + Phosphatidylglycerophosphate dihexadecanoyl  (cyrosol)

76. phosphatidylglycerol phosphate phosphatase (n-C16:0), EC 3.1.3.27
   H2O + Phosphatidylglycerophosphate dihexadecanoyl => H+ + Phosphate + Phosphatidylglycerol dihexadecanoyl  (cyrosol)

77. palmitoyl-glycerol-3-phosphate O-acyltransferase, EC 2.3.1.15
   Glycerol-3-phosphate + Palmitoyl-CoA => CoA + 1-hexadecanoyl-sn-glycerol 3-phosphate  (cyrosol)

78. Lysophospholipase L1 (2-acylglycerophosphotidate, n-C16:0) (periplasm), EC 3.1.1.5
   H2O + 1-hexadecanoyl-sn-glycerol 3-phosphate <=> H+ + Glycerol-3-phosphate + Palmitate  (cyrosol)

79. anteisopentadecanoyl-glycerol-3-phosphate O-acyltransferase, EC 2.3.1.15
   Glycerol-3-phosphate + fa4coa => CoA + 1-anteisopentadecanoyl-sn-glycerol 3-phosphate  (cyrosol)

80. anteisopentadecanoyl-1-acylglycerol-3-phosphate O-acyltransferase, EC 2.3.1.51
   fa4coa + 1-anteisopentadecanoyl-sn-glycerol 3-phosphate => CoA + 1,2-dianteisopentadecanoyl-sn-glycerol 3-phosphate  (cyrosol)

81. anteisopentadecanoyl-Diacylglycerol kinase, EC 2.7.1.107
   ATP + 1,2-Dianteisopentadecanoyl-sn-glycerol <=> ADP + 1,2-dianteisopentadecanoyl-sn-glycerol 3-phosphate  (cyrosol)

82. anteisopentadecanoyl-phosphatidate cytidylyltransferase, EC 2.7.7.41
   CTP + 1,2-dianteisopentadecanoyl-sn-glycerol 3-phosphate <=> PPi + CDP-1,2-dianteisopentadecanoylglycerol  (cyrosol)

83. anteisopentadecanoyl-CDPdiacylglycerol-serine O-phosphatidyltransferase, EC 2.7.8.8
   L-Serine + CDP-1,2-dianteisopentadecanoylglycerol => H+ + CMP + Dianteisopentadecanoylphosphatidylserine  (cyrosol)

84. anteisopentadecanoyl-phosphatidylserine decarboxylase, EC 4.1.1.65
   2 H+ + Dianteisopentadecanoylphosphatidylserine <=> CO2 + Dianteisopentadecanoylphosphatidylethanolamine  (cyrosol)

85. anteisopentadecanoyl-CDPdiacylglycerol:sn-glycerol-3-phosphate 3-phosphatidyltransferase, EC 2.7.8.5
   Glycerol-3-phosphate + CDP-1,2-dianteisopentadecanoylglycerol <=> CMP + Dianteisopentadecanoylphosphatidylglycerophosphate  (cyrosol)

86. anteisopentadecanoyl-Phosphatidylglycerophosphate phosphohydrolase, EC 3.1.3.27
   H2O + Dianteisopentadecanoylphosphatidylglycerophosphate => H+ + Phosphate + Dianteisopentadecanoylphosphatidylglycerol  (cyrosol)

87. glycerol-3-phosphate acyltransferase (C18:0), EC 2.3.1.15
   Glycerol-3-phosphate + Octadecanoyl-ACP => ACP + 1-octadecanoyl-sn-glycerol 3-phosphate  (cyrosol)

88. 13-methyl-tetra-decanoyl-ACP:[acyl-carrier-protein] transferase, EC 2.3.1.0
   CoA + 13-methyl-tetra-decanoyl-ACP <=> ACP + fa3coa  (cyrosol)

89. isopentadecanoyl-1-acylglycerol-3-phosphate O-acyltransferase, EC 2.3.1.51
   fa3coa + 1-isopentadecanoyl-sn-glycerol 3-phosphate => CoA + 1,2-diisopentadecanoyl-sn-glycerol 3-phosphate  (cyrosol)

90. isopentadecanoyl-Diacylglycerol kinase, EC 2.7.1.107
   ATP + 1,2-Diisopentadecanoyl-sn-glycerol <=> ADP + 1,2-diisopentadecanoyl-sn-glycerol 3-phosphate  (cyrosol)

91. isopentadecanoyl-phosphatidate cytidylyltransferase, EC 2.7.7.41
   CTP + 1,2-diisopentadecanoyl-sn-glycerol 3-phosphate <=> PPi + CDP-1,2-diisopentadecanoylglycerol  (cyrosol)

92. isopentadecanoyl-CDPdiacylglycerol-serine O-phosphatidyltransferase, EC 2.7.8.8
   L-Serine + CDP-1,2-diisopentadecanoylglycerol => H+ + CMP + Diisopentadecanoylphosphatidylserine  (cyrosol)

93. isopentadecanoyl-phosphatidylserine decarboxylase, EC 4.1.1.65
   2 H+ + Diisopentadecanoylphosphatidylserine <=> CO2 + Diisopentadecanoylphosphatidylethanolamine  (cyrosol)

94. isopentadecanoyl-CDPdiacylglycerol:sn-glycerol-3-phosphate 3-phosphatidyltransferase, EC 2.7.8.5
   Glycerol-3-phosphate + CDP-1,2-diisopentadecanoylglycerol <=> CMP + Diisopentadecanoylphosphatidylglycerophosphate  (cyrosol)

95. isopentadecanoyl-Phosphatidylglycerophosphate phosphohydrolase, EC 3.1.3.27
   H2O + Diisopentadecanoylphosphatidylglycerophosphate => H+ + Phosphate + Diisopentadecanoylphosphatidylglycerol  (cyrosol)

96. isopentadecanoyl-glycerol-3-phosphate O-acyltransferase, EC 2.3.1.15
   Glycerol-3-phosphate + fa3coa => CoA + 1-isopentadecanoyl-sn-glycerol 3-phosphate  (cyrosol)

97. 14-methyl-hexa-decanoyl-ACP:[acyl-carrier-protein] transferase, EC 2.3.1.0
   CoA + 14-methyl-hexa-decanoyl-ACP <=> fa12coa + ACP  (cyrosol)

98. stearyl-ACP:[acyl-carrier-protein] transferase, EC 2.3.1.3
   CoA + Octodecanoyl-ACP <=> ACP + strcoa  (cyrosol)

99. stearoyl-glycerol-3-phosphate O-acyltransferase, EC 2.3.1.15
   Glycerol-3-phosphate + strcoa => CoA + 1-octadecanoyl-sn-glycerol 3-phosphate  (cyrosol)

100. Lysophospholipase L1 (2-acylglycerophosphotidate, n-C18:0) (periplasm), EC 3.1.1.5
   H2O + 1-octadecanoyl-sn-glycerol 3-phosphate <=> H+ + Glycerol-3-phosphate + ocdca  (cyrosol)

101. glycerol-3-phosphate transport in via proton symport
   H+ [extracellular] + Glycerol-3-phosphate [extracellular] <=> H+ [cyrosol] + Glycerol-3-phosphate [cyrosol]

102. Phosphatidylglycerol synthase (n-C18:1), EC 2.7.8.5
   Glycerol-3-phosphate + CDP-1,2-dioctadec-11-enoylglycerol <=> CMP + Phosphatidylglycerophosphate dioctadec-11-enoyl  (cyrosol)

103. phosphatidylglycerol phosphate phosphatase (n-C18:1), EC 3.1.3.27
   H2O + Phosphatidylglycerophosphate dioctadec-11-enoyl => H+ + Phosphate + Phosphatidylglycerol dioctadec-11-enoyl  (cyrosol)

104. Lysophospholipase L2 (2-acylglycerophosphotidate, n-C12:0), EC 3.1.1.5
   H2O + 2-dodecanoyl-sn-glycerol 3-phosphate <=> H+ + Glycerol-3-phosphate + ddca  (cyrosol)

105. Lysophospholipase L2 (2-acylglycerophosphotidate, n-C16:1), EC 3.1.1.5
   H2O + 2-hexadec-9-enoyl-sn-glycerol 3-phosphate <=> H+ + hexadecenoate + Glycerol-3-phosphate  (cyrosol)

106. isoheptadecanoyl-glycerol-3-phosphate O-acyltransferase, EC 2.3.1.15
   Glycerol-3-phosphate + fa11coa => CoA + 1-isoheptadecanoyl-sn-glycerol 3-phosphate  (cyrosol)

107. isoheptadecanoyl-1-acylglycerol-3-phosphate O-acyltransferase, EC 2.3.1.51
   fa11coa + 1-isoheptadecanoyl-sn-glycerol 3-phosphate => CoA + 1,2-diisoheptadecanoyl-sn-glycerol 3-phosphate  (cyrosol)

108. isoheptadecanoyl-Diacylglycerol kinase, EC 2.7.1.107
   ATP + 1,2-Diisoheptadecanoyl-sn-glycerol <=> ADP + 1,2-diisoheptadecanoyl-sn-glycerol 3-phosphate  (cyrosol)

109. isoheptadecanoyl-phosphatidate cytidylyltransferase, EC 2.7.7.41
   CTP + 1,2-diisoheptadecanoyl-sn-glycerol 3-phosphate <=> PPi + CDP-1,2-diisoheptadecanoylglycerol  (cyrosol)

110. isoheptadecanoyl-CDPdiacylglycerol-serine O-phosphatidyltransferase, EC 2.7.8.8
   L-Serine + CDP-1,2-diisoheptadecanoylglycerol => H+ + CMP + Diisoheptadecanoylphosphatidylserine  (cyrosol)

111. isoheptadecanoyl-phosphatidylserine decarboxylase, EC 4.1.1.65
   2 H+ + Diisoheptadecanoylphosphatidylserine <=> CO2 + Diisoheptadecanoylphosphatidylethanolamine  (cyrosol)

112. glycerol-3-phosphate dehydrogenase (menaquinone-8), EC 1.1.99.5
   Glycerol-3-phosphate + Menaquinone 8 => Menaquinol 8 + Glycerone-phosphate  (cyrosol)

113. fumarate reductase, EC 1.3.99.1
   Fumarate + Menaquinol 8 <=> Succinate + Menaquinone 8  (cyrosol)

114. protoporphyrinogen oxidase (anaerobic), EC 1.3.3.4
   3 Fumarate + ProtoporphyrinogenIX <=> 3 Succinate + Protoporphyrin  (cyrosol)

115. succinate transporter in/out via proton symport, EC 2.A.56.-.-
   H+ [extracellular] + Succinate [extracellular] <=> H+ [cyrosol] + Succinate [cyrosol]

116. Succintate transport via proton symport (3 H)
   3 H+ [extracellular] + Succinate [extracellular] <=> 3 H+ [cyrosol] + Succinate [cyrosol]

117. fumarate reductase, EC 1.3.99.1
   Fumarate + 2-Demethylmenaquinol 8 <=> Succinate + 2-Demethylmenaquinone 8  (cyrosol)

118. succinate dehydrogenase (irreversible), EC 1.3.5.1
   Succinate + Ubiquinone-8 <=> Fumarate + Ubiquinol-8  (cyrosol)

119. fumarate transport in/out via proton symport, EC 2.A.56.-.-
   H+ [extracellular] + Fumarate [extracellular] <=> H+ [cyrosol] + Fumarate [cyrosol]

120. Hydrogenase (Demethylmenaquinone-8: 2 protons), EC 1.18.99.1
   2 H+ [cyrosol] + 2-Demethylmenaquinone 8 [cyrosol] + H2 [cyrosol] => 2 H+ [extracellular] + 2-Demethylmenaquinol 8 [cyrosol]

121. Trimethylamine N-oxide reductase (demethylmenaquinol 8)
   H+ [extracellular] + 2-Demethylmenaquinol 8 [cyrosol] + (CH3)3NO [extracellular] <=> 2-Demethylmenaquinone 8 [cyrosol] + (CH3)3N [extracellular] + H2O [extracellular]

122. Trimethylamine N-oxide reductase (menaquinol 8)
   H+ [extracellular] + Menaquinol 8 [cyrosol] + (CH3)3NO [extracellular] <=> Menaquinone 8 [cyrosol] + (CH3)3N [extracellular] + H2O [extracellular]

123. Nitrate reductase (Menaquinol-8)
   2 H+ [cyrosol] + Menaquinol 8 [cyrosol] + Nitrate [cyrosol] <=> 2 H+ [extracellular] + H2O [cyrosol] + Menaquinone 8 [cyrosol] + Nitrite [cyrosol]

124. NADH dehydrogenase (menaquinone-8 & 0 protons), EC 1.6.5.3
   H+ + Menaquinone 8 + NADH => Menaquinol 8 + NAD  (cyrosol)

125. cytochrome oxidase bd (menaquinol-8: 2 protons)
   2 H+ [cyrosol] + Menaquinol 8 [cyrosol] + 0.5 O2 [cyrosol] => 2 H+ [extracellular] + H2O [cyrosol] + Menaquinone 8 [cyrosol]

126. Hydrogenase (menaquinone8: 2 protons), EC 1.18.99.1
   2 H+ [cyrosol] + Menaquinone 8 [cyrosol] + H2 [cyrosol] => 2 H+ [extracellular] + Menaquinol 8 [cyrosol]

127. L-Lactate dehydrogenase (menaquinone), EC 1.1.2.3
   Menaquinone 8 + L-Lactate => Menaquinol 8 + Pyruvate  (cyrosol)

128. Galactitol transport via PEP:Pyr PTS
   Phosphoenolpyruvate [cyrosol] + Dulcose [extracellular] <=> Pyruvate [cyrosol] + Galactitol 1-phosphate [cyrosol]

129. Glucose-phosphotransferase (PTS) system
   D-Glucose [extracellular] + Phosphoenolpyruvate [cyrosol] <=> Pyruvate [cyrosol] + D-glucose-6-phosphate [cyrosol]

130. D-fructose transport via PEP:Pyr PTS
   Phosphoenolpyruvate [cyrosol] + D-Fructose [extracellular] <=> Pyruvate [cyrosol] + D-fructose-1-phosphate [cyrosol]

131. salicin transport via PEP:Pyr PTS
   Phosphoenolpyruvate [cyrosol] + Salicin [extracellular] <=> Pyruvate [cyrosol] + Salicin-6P [cyrosol]

132. mannitol transport via PEP:Pyr PTS
   Phosphoenolpyruvate [cyrosol] + D-Mannitol [extracellular] <=> Pyruvate [cyrosol] + D-mannitol-1-phosphate [cyrosol]

133. D-sorbitol transport via PEP:Pyr PTS
   Phosphoenolpyruvate [cyrosol] + Sorbitol [extracellular] <=> Pyruvate [cyrosol] + Sorbitol 6-phosphate [cyrosol]

134. D-glucosamine transport via PEP:Pyr PTS
   Phosphoenolpyruvate [cyrosol] + GLUM [extracellular] <=> Pyruvate [cyrosol] + D-Glucosamine phosphate [cyrosol]

135. 2-Acetolactate pyruvate-lyase (carboxylating), EC 2.2.1.6
   ALCTT + TPP <=> Pyruvate + 2-Hydroxyethyl-ThPP  (cyrosol)

136. N-Acetyl-D-glucosamine transport via PEP:Pyr PTS
   Phosphoenolpyruvate [cyrosol] + N-Acetyl-D-glucosamine [extracellular] <=> N-Acetyl-D-glucosamine 6-phosphate [cyrosol] + Pyruvate [cyrosol]

137. trehalose transport via PEP:Pyr PTS, EC 2.7.1.69
   Phosphoenolpyruvate [cyrosol] + TRHL [extracellular] <=> Pyruvate [cyrosol] + Trehalose 6-phosphate [cyrosol]

138. D-mannose transport via PEP:Pyr PTS
   D-Mannose [extracellular] + Phosphoenolpyruvate [cyrosol] <=> Pyruvate [cyrosol] + D-mannose-6-phosphate [cyrosol]

139. sucrose transport via PEP:Pyr PTS
   Phosphoenolpyruvate [cyrosol] + Sucrose [extracellular] <=> Pyruvate [cyrosol] + 6-Phosphosucrose [cyrosol]

140. maltose transport via PEP:Pyr PTS
   Phosphoenolpyruvate [cyrosol] + Maltose [extracellular] <=> Pyruvate [cyrosol] + maltose-6-phosphate [cyrosol]

141. arbutin transport via PEP:Pyr PTS
   Phosphoenolpyruvate [cyrosol] + Ursin [extracellular] <=> Pyruvate [cyrosol] + Arbutin-6P [cyrosol]

142. D-Mannose-6-phosphate ketol-isomerase, EC 5.3.1.8
   D-mannose-6-phosphate <=> D-fructose-6-phosphate  (cyrosol)

143. D-Glucose-6-phosphate ketol-isomerase, EC 5.3.1.9
   D-glucose-6-phosphate <=> D-fructose-6-phosphate  (cyrosol)

144. ATP:D-fructose 6-phosphotransferase, EC 2.7.1.1
   ATP + D-Fructose <=> ADP + D-fructose-6-phosphate  (cyrosol)

145. (S)-2-Aceto-2-hydroxybutanoate pyruvate-lyase (carboxylating), EC 2.2.1.6
   2-Oxobutyrate + 2-Hydroxyethyl-ThPP <=> 2-Aceto-2-hydroxybutanoate + TPP  (cyrosol)

146. D-Glucose-6-phosphate:NADP+ 1-oxoreductase, EC 1.1.1.49
   NADP + D-glucose-6-phosphate <=> H+ + NADPH + 6-phospho-D-glucono-1-5-lactone  (cyrosol)

147. dihydroorotic acid (menaquinone-8), EC 1.3.3.1
   Menaquinone 8 + S-Dihydroorotate => Menaquinol 8 + Orotate  (cyrosol)

148. NADH dehydrogenase (demethylmenaquinone-8 & 0 protons), EC 1.6.5.2
   H+ + NADH + 2-Demethylmenaquinone 8 => NAD + 2-Demethylmenaquinol 8  (cyrosol)

149. glycerol-3-phosphate dehydrogenase (demethylmenaquinone-8), EC 1.1.5.3
   Glycerol-3-phosphate + 2-Demethylmenaquinone 8 => Glycerone-phosphate + 2-Demethylmenaquinol 8  (cyrosol)

150. S-adenosylmethione:2-demethylmenaquinone methyltransferase
   2-Demethylmenaquinone 8 + S-Adenosyl-L-methionine => H+ + Menaquinone 8 + S-Adenosyl-homocysteine  (cyrosol)
   Genes: unknown gene

151. Methyltransferase, EC 2.1.1.-
   H+ + 5-Methyltetrahydropteroyltri-L-glutamate + S-Adenosyl-homocysteine <=> Tetrahydropteroyltri-L-glutamate + S-Adenosyl-L-methionine  (cyrosol)

152. Biotin synthase, EC 2.8.1.6
   S-Adenosyl-L-methionine + Dethiobiotin + S => H+ + L-Methionine + 5'-Deoxyadenosine + BIOT  (cyrosol)

153. Spermidine synthase
   Putrescine + S-Adenosyl-L-methionine => CO2 + Spermidine + 5-Methylthioadenosine  (cyrosol)
   Genes: unknown gene

154. Lysophospholipase L1 (2-acylglycerophosphotidate, n-C18:1) (periplasm), EC 3.1.1.5
   H2O + 1-octadec-11-enoyl-sn-glycerol 3-phosphate <=> H+ + octadecenoate + Glycerol-3-phosphate  (cyrosol)

155. Phosphatidylglycerol synthase (n-C14:1), EC 2.7.8.5
   Glycerol-3-phosphate + CDP-1,2-ditetradec-7-enoylglycerol <=> CMP + Phosphatidylglycerophosphate ditetradec-7-enoyl  (cyrosol)

156. phosphatidylglycerol phosphate phosphatase (n-C14:1), EC 3.1.3.27
   H2O + Phosphatidylglycerophosphate ditetradec-7-enoyl => H+ + Phosphate + Phosphatidylglycerol ditetradec-7-enoyl  (cyrosol)

157. glycerol-3-phosphate acyltransferase (C18:1), EC 2.3.1.15
   Glycerol-3-phosphate + Octadecenoyl-ACP => ACP + 1-octadec-11-enoyl-sn-glycerol 3-phosphate  (cyrosol)

158. 3-methylbutanoyl-CoA:[acyl-carrier-protein] transferase, EC 2.3.1.0
   ACP + Isovaleryl-CoA <=> CoA + isovaleryl-ACP  (cyrosol)

159. 3-methylbutanoyl-ACP:malonyl-[acyl-carrier-protein] C-acyltransferase (decarboxylating), EC 2.3.1.0
   H+ + Malonyl-acyl-carrierprotein- + isovaleryl-ACP => ACP + CO2 + 5-methyl-3-oxo-hexanoyl-ACP  (cyrosol)

160. 14-methyl-pentadecanoyl-ACP:[acyl-carrier-protein] transferase, EC 2.3.1.0
   CoA + 14-methyl-pentadecanoyl-ACP <=> ACP + fa6coa  (cyrosol)

161. isohexadecanoyl-1-acylglycerol-3-phosphate O-acyltransferase, EC 2.3.1.51
   1-isohexadecanoyl-sn-glycerol 3-phosphate + fa6coa => CoA + 1,2-diisohexadecanoyl-sn-glycerol 3-phosphate  (cyrosol)

162. isohexadecanoyl-phosphatidate cytidylyltransferase, EC 2.7.7.41
   1,2-diisohexadecanoyl-sn-glycerol 3-phosphate + CTP <=> PPi + CDP-1,2-diisohexadecanoylglycerol  (cyrosol)

163. isohexadecanoyl-CDPdiacylglycerol:sn-glycerol-3-phosphate 3-phosphatidyltransferase, EC 2.7.8.5
   Glycerol-3-phosphate + CDP-1,2-diisohexadecanoylglycerol <=> CMP + Diisohexadecanoylphosphatidylglycerophosphate  (cyrosol)

164. isohexadecanoyl-Phosphatidylglycerophosphate phosphohydrolase, EC 3.1.3.27
   H2O + Diisohexadecanoylphosphatidylglycerophosphate => H+ + Phosphate + Diisohexadecanoylphosphatidylglycerol  (cyrosol)

165. isohexadecanoyl-CDPdiacylglycerol-serine O-phosphatidyltransferase, EC 2.7.8.8
   L-Serine + CDP-1,2-diisohexadecanoylglycerol => H+ + CMP + Diisohexadecanoylphosphatidylserine  (cyrosol)

166. isohexadecanoyl-phosphatidylserine decarboxylase, EC 4.1.1.65
   2 H+ + Diisohexadecanoylphosphatidylserine <=> CO2 + Diisohexadecanoylphosphatidylethanolamine  (cyrosol)

167. isohexadecanoyl-Diacylglycerol kinase, EC 2.7.1.107
   ATP + 1,2-Diisohexadecanoyl-sn-glycerol <=> ADP + 1,2-diisohexadecanoyl-sn-glycerol 3-phosphate  (cyrosol)

168. isohexadecanoyl-glycerol-3-phosphate O-acyltransferase, EC 2.3.1.15
   Glycerol-3-phosphate + fa6coa => CoA + 1-isohexadecanoyl-sn-glycerol 3-phosphate  (cyrosol)

169. 12-methyl-tridecanoyl-ACP:[acyl-carrier-protein] transferase, EC 2.3.1.0
   CoA + 12-methyl-tridecanoyl-ACP <=> ACP + fa1coa  (cyrosol)

170. isotetradecanoyl-glycerol-3-phosphate O-acyltransferase, EC 2.3.1.15
   Glycerol-3-phosphate + fa1coa => CoA + 1-isotetradecanoyl-sn-glycerol 3-phosphate  (cyrosol)